# Cardiolipin Biosynthesis CL(18:2(9Z,12Z)/16:1(9Z)/14:0/20:3(11Z,14Z,17Z)) (SMP0656909)

Organism: Rattus norvegicus
Category: Metabolite Pathway / Metabolic
Propagated by homology from SMP0217023

## Description
Cardiolipin (CL) is an important component of the inner mitochondrial membrane where it constitutes about 20% of the total lipid composition. It is essential for the optimal function of numerous enzymes that are involved in mitochondrial energy metabolism (Wikipedia). Cardiolipin biosynthesis occurs mainly in the mitochondria, but there also exists an alternative synthesis route for CDP-diacylglycerol that takes place in the endoplasmic reticulum. This second route may supplement this pathway. All membrane-localized enzymes are coloured dark green in the image. First, dihydroxyacetone phosphate (or glycerone phosphate) from glycolysis is used by the cytosolic enzyme glycerol-3-phosphate dehydrogenase [NAD(+)] to synthesize sn-glycerol 3-phosphate. Second, the mitochondrial outer membrane enzyme glycerol-3-phosphate acyltransferase esterifies an acyl-group to the sn-1 position of sn-glycerol 3-phosphate to form 1-acyl-sn-glycerol 3-phosphate (lysophosphatidic acid or LPA). Third, the enzyme 1-acyl-sn-glycerol-3-phosphate acyltransferase converts LPA into phosphatidic acid (PA or 1,2-diacyl-sn-glycerol 3-phosphate) by esterifying an acyl-group to the sn-2 position of the glycerol backbone. PA is then transferred to the inner mitochondrial membrane to continue cardiolipin synthesis. Fourth, magnesium-dependent phosphatidate cytidylyltransferase catalyzes the conversion of PA into CDP-diacylglycerol. Fifth, CDP-diacylglycerol--glycerol-3-phosphate 3-phosphatidyltransferase synthesizes phosphatidylglycerophosphate (PGP). Sixth, phosphatidylglycerophosphatase and protein-tyrosine phosphatase dephosphorylates PGP to form phosphatidylglycerol (PG). Last, cardiolipin synthase catalyzes the synthesis of cardiolipin by transferring a phosphatidyl group from a second CDP-diacylglycerol to PG. It requires a divalent metal cation cofactor.

## References
PMID 15057822, PMID 22673903, PMID 15489334, PMID 15632090